Paracoccus_newNamespaces_cFBA (Riemer1818/cattlelyst_models_2021): Ubiquinone and other terpenoid-quinone biosynthesis
Organism: Paracoccus denitrificans
12 reactions and 15 genes.
The model file names no subsystems; reactions are grouped by the subsystem or pathway that their identifiers have in BiGG, VMH, KEGG or MetaCyc, so a group may be only a fragment of its pathway.

reaction | equation | compartment | EC | gene rule | PMID
L-Tyrosine:2-oxoglutarate aminotransferase | 2-Oxoglutarate + L-Tyrosine ⇌ L-Glutamate + p-hydroxyphenylpyruvate | cytosol | 2.6.1.1, 2.6.1.5, 2.6.1.57 | fig|266.10.peg.1806 or fig|266.10.peg.4400 or fig|266.10.peg.3007 or fig|266.10.peg.4453 or fig|266.10.peg.4348 or fig|266.10.peg.4176 or fig|266.10.peg.4176 or (fig|266.10.peg.1831 and fig|266.10.peg.4198) | -
4 Hydroxyphenylpyruvate oxygen oxidoreductase hydroxylating decarboxylating | O2 + p-hydroxyphenylpyruvate ⇌ CO2 + Homogentisate | cytosol | 1.13.11.27 | fig|266.10.peg.3934 or fig|266.10.peg.3934 | -
4 2 carboxyphenyl 4 oxobutanoyl CoA dehydratase cyclizing | H+ + Succinylbenzoyl-CoA → H2O + 1,4-Dihydroxy-2-naphthoyl-CoA | cytosol | 4.1.3.36 | fig|266.10.peg.3197 | -
Chorismate hydroxymutase | Chorismate ⇌ Isochorismate | cytosol | 5.4.4.2, 5.4.99.6 | fig|266.10.peg.5161 or fig|266.10.peg.5161 or fig|266.10.peg.5161 | -
S adenosyl L methionine 3 all trans octaprenylbenzene 1 2 diol 2 O methyltransferase | S-Adenosyl-L-methionine + 2-Octaprenyl-6-hydroxyphenol ⇌ H+ + S-Adenosyl-homocysteine + 2-Octaprenyl-6-methoxyphenol | cytosol | 2.1.1.222 | fig|266.10.peg.2291 | -
3-demethylubiquinone-9 3-o-methyltransferase | S-Adenosyl-L-methionine + 2-Octaprenyl-3-methyl-5-hydroxy-6-methoxy-1,4-benzoquinone ⇌ H+ + Ubiquinone-8 + S-Adenosyl-homocysteine | cytosol | 2.1.1.64 | fig|266.10.peg.2291 | -
rxn03397[c0] | S-Adenosyl-L-methionine + 2-Octaprenyl-6-methoxy-1,4-benzoquinone → H+ + S-Adenosyl-homocysteine + 2-Octaprenyl-3-methyl-6-methoxy-1,4-benzoquinone | cytosol | 2.1.1.201 | unknown gene | -
2 Octaprenyl 3 methyl 6 methoxy 1 4 benzoquinone NADPH2 oxygen oxidoreductase | H+ + NADPH + O2 + 2-Octaprenyl-3-methyl-6-methoxy-1,4-benzoquinone → H2O + NADP + 2-Octaprenyl-3-methyl-5-hydroxy-6-methoxy-1,4-benzoquinone | cytosol | 1.14.13.- | unknown gene | -
chorismate pyruvate-lyase (4-hydroxybenzoate-forming) | Chorismate → Pyruvate + 4-Hydroxybenzoate | cytosol | 4.1.3.40 | - | -
solanesyl-diphosphate:4-hydroxybenzoate nonaprenyltransferase | 4-Hydroxybenzoate + Solanesyl diphosphate ⇌ PPi + H+ + Nonaprenyl-4-hydroxybenzoate | cytosol | 2.5.1.39 | fig|266.10.peg.4171 | -
all trans octaprenyl diphosphate 4 hydroxybenzoate 3 octaprenyltransferase | 4-Hydroxybenzoate + Farnesylfarnesylgeraniol → PPi + H+ + 3-Octaprenyl-4-hydroxybenzoate | cytosol | 2.5.1.-, 2.5.1.39 | fig|266.10.peg.4171 | -
3 octaprenyl 4 hydroxybenzoate carboxy lyase | H+ + 3-Octaprenyl-4-hydroxybenzoate → CO2 + 2-Octaprenylphenol | cytosol | 4.1.1.- | fig|266.10.peg.3309 or fig|266.10.peg.3459 | -